Pathway: Nitrotoluene degradation - Alteromonas mediterranea 615
KEGG pathway amh00633
Organism: Alteromonas mediterranea 615 (Prokaryotes > Bacteria > other Gammaproteobacteria > Alteromonas)
Derived from the reference map by orthology, which does not show that the pathway is active here.
Class: Metabolism > Xenobiotics biodegradation and metabolism

## Reactions
- Trinitrotoluene => 4-Hydroxylamino-2,6-dinitrotoluene. Trinitrotoluene + 2 NADPH + 2 H+ <=> 4-Hydroxylamino-2,6-dinitrotoluene + 2 NADP+ + H2O (R08014, EC 1.-.-.-). Catalysed by N-ethylmaleimide reductase: I633_16330.
- 2,4-Diamino-6-nitrotoluene <=> 2,4-Diamino-6-hydroxylaminotoluene (R08034, EC 1.12.99.6). Catalysed by hydrogenase large subunit: I633_04955; hydrogenase small subunit: I633_04950; uptake hydrogenase small subunit: I633_04925; uptake hydrogenase large subunit: I633_04930.
- Trinitrotoluene => 4-Hydroxylamino-2,6-dinitrotoluene. Trinitrotoluene + 2 NADH + 2 H+ <=> 4-Hydroxylamino-2,6-dinitrotoluene + 2 NAD+ + H2O (R08017, EC 1.-.-.-). Catalysed by N-ethylmaleimide reductase: I633_16330.
- Trinitrotoluene => 2-Hydroxylamino-4,6-dinitrotoluene. Trinitrotoluene + 2 NADH + 2 H+ <=> 2-Hydroxylamino-4,6-dinitrotoluene + 2 NAD+ + H2O (R08042, EC 1.-.-.-). Catalysed by N-ethylmaleimide reductase: I633_16330.
